Arginine and proline metabolism in Listeria monocytogenes 4b F2365
Subsystem of AGORA 1.03 Listeria monocytogenes 4b F2365, a genome-scale metabolic model of Listeria monocytogenes 4b F2365. It holds 24 reactions and 20 genes.

reaction | equation | compartment | EC | gene rule | PMID
ACOTA: acetylornithine transaminase | N(2)-acetyl-L-ornithine + 2-Oxoglutarate <=> 2-acetamido-5-oxopentanoate + L-glutamate(1-) | cytosol | 2.6.1.11 | 265669.14.peg.1599 | -
GLU5K: glutamate 5-kinase | ATP + L-glutamate(1-) => ADP + L-Glutamate 5-phosphate | cytosol | 2.7.2.11 | 265669.14.peg.1270 | -
G5SDr: Glutamate-5-semialdehyde dehydrogenase, reversible | L-Glutamate 5-phosphate + H+ + NADPH <=> L-Glutamate 5-semialdehyde + NADP+ + phosphate | cytosol | - | 265669.14.peg.1269 | -
ORNTAC: ornithine transacetylase | N(2)-acetyl-L-ornithine + L-glutamate(1-) <=> N-acetyl-L-glutamate(2-) + Ornithine | cytosol | 2.3.1.35 | 265669.14.peg.1601 or 265669.14.peg.285 | -
ACGK: acetylglutamate kinase | N-acetyl-L-glutamate(2-) + ATP => N-acetyl-L-gamma-glutamyl phosphate(3-) + ADP | cytosol | 2.7.2.8 | 265669.14.peg.1600 | -
ADMDCr: Adenosylmethionine decarboxylase | S-Adenosyl-L-methionine + H+ <=> S-Adenosylmethioninamine + CO2 | cytosol | - | - | -
AMID: amidase | 4-Guanidinobutanamide + H2O => 4-Guanidinobutanoate + Ammonium | cytosol | 3.5.1.4 | 265669.14.peg.303 | -
AMID2: amidase | H2O + 2-Phenylacetamide => Ammonium + phenylacetate | cytosol | 3.5.1.11, 3.5.1.4 | 265669.14.peg.303 | -
AMID4: amidase | Acetamide + H2O => acetate + Ammonium | cytosol | 3.5.1.4 | 265669.14.peg.303 | -
AMID5: amidase | Acrylamide + H2O => acrylate + Ammonium | cytosol | 3.5.1.4 | 265669.14.peg.303 | -
ARGDA: Arginine deiminase | L-argininium(1+) + H2O => L-citrulline + Ammonium | cytosol | - | 265669.14.peg.53 | -
ARGDC: arginine decarboxylase | L-argininium(1+) + H+ => agmatinium(2+) + CO2 | cytosol | 4.1.1.19 | 265669.14.peg.2662 | -
AGMD: Agmantine deiminase | agmatinium(2+) + H2O => N-Carbamoylputrescine + Ammonium | cytosol | - | 265669.14.peg.48 or 265669.14.peg.50 | -
AGMT: agmatinase | agmatinium(2+) + H2O => Putrescine + Urea | cytosol | 3.5.3.11 | - | -
CBMK: Carbamate kinase | ATP + CO2 + Ammonium => ADP + Carbamoyl phosphate + 2 H+ | cytosol | - | 265669.14.peg.49 | -
ACOCT: N-acetylornithine carbamoyltransferase | N(2)-acetyl-L-ornithine + Carbamoyl phosphate => N-Acetyl-L-citrulline + phosphate | cytosol | - | 265669.14.peg.1598 | -
EHGLAT: L-Erythro-4-Hydroxyglutamate:2-Oxoglutarate Aminotransferase | 2-Oxoglutarate + erythro-4-hydroxy-L-glutamate(1-) => 4-hydroxy-2-oxoglutarate(2-) + L-glutamate(1-) | cytosol | 2.6.1.23 | 265669.14.peg.1911 or 265669.14.peg.2331 or 265669.14.peg.2276 | -
HPROxr: L-hydroxyproline oxidase (NAD), reversible | L-1-Pyrroline-3-hydroxy-5-carboxylate + 2 H+ + NADH <=> trans-4-hydroxy-L-proline + NAD+ | cytosol | - | 265669.14.peg.1397 | -
HPROyr: L-hydroxyproline oxidase (NADP), reversible | L-1-Pyrroline-3-hydroxy-5-carboxylate + 2 H+ + NADPH <=> trans-4-hydroxy-L-proline + NADP+ | cytosol | - | 265669.14.peg.1397 | -
MTAN: methylthioadenosine nucleosidase | 5-Methylthioadenosine + H2O => 5-Methylthio-D-ribose + Adenine | cytosol | 3.2.2.16, 3.2.2.9 | 265669.14.peg.1505 and 265669.14.peg.1505 | -
P5CRyr: L-ProlineNADP+ 5-oxidoreductase | NADP+ + L-proline <=> 1-Pyrroline-5-carboxylate + 2 H+ + NADPH | cytosol | - | 265669.14.peg.1397 or 265669.14.peg.407 | -
PRO1x: L-ProlineNAD+ 5-Oxidoreductase | NAD+ + L-proline => 1-Pyrroline-5-carboxylate + 2 H+ + NADH | cytosol | 1.5.1.2, 1.5.99.8 | 265669.14.peg.1397 or 265669.14.peg.407 | -
SPMDAT1: Spermidine acetyltransferase | Acetyl-CoA + Spermidine => N(1)-acetylspermidinium(2+) + CoA + H+ | cytosol | 2.3.1.57 | 265669.14.peg.9 | -
SPMDAT2: Spermidine acetyltransferase (N8) | Acetyl-CoA + Spermidine => CoA + H+ + N(8)-acetylspermidinium(2+) | cytosol | 2.3.1.57, 2.6.1.29 | 265669.14.peg.9 | -